AGORA 1.03 Haemophilus influenzae R2846: Glyoxylate and dicarboxylate metabolism
Organism: Haemophilus influenzae R2846
4 reactions and 6 genes.

1. Formate Dehydrogenase, EC 1.2.1.2
   Formate + Nicotinamide adenine dinucleotide => carbon dioxide + Nicotinamide adenine dinucleotide - reduced  (cytosol)
   Genes: g.545.peg.1403 or g.545.peg.1670 or g.545.peg.1501

2. Glycerate Kinase, EC 2.7.1.165, 2.7.1.31
   ATP + D-glycerate => D-Glycerate 2-phosphate + ADP + proton  (cytosol)
   Genes: g.545.peg.634

3. Glycolate dehydrogenase (NAD), EC 1.1.1.26, 1.1.1.29, 1.1.1.79
   glyoxylate + proton + Nicotinamide adenine dinucleotide - reduced => glycolate + Nicotinamide adenine dinucleotide  (cytosol)
   Genes: g.545.peg.902

4. Phosphoglycolate Phosphatase, EC 3.1.3.18
   2-phosphonatoglycolate(3-) + Water => glycolate + hydrogenphosphate  (cytosol)
   Genes: g.545.peg.280

Genes: g.545.peg.1403, g.545.peg.1670, g.545.peg.1501, g.545.peg.634, g.545.peg.902, g.545.peg.280